Butanoate metabolism - Sphingomonas sp. LK11
KEGG pathway splk00650
Organism: Sphingomonas sp. LK11 (Prokaryotes > Bacteria > Alphaproteobacteria > Sphingomonas)
Genes are placed on KEGG's reference pathway by orthology. The organism may not use every step.
Class: Metabolism > Carbohydrate metabolism

[Reactions]
Acetyl-CoA <=> Acetoacetyl-CoA. 2 Acetyl-CoA <=> CoA + Acetoacetyl-CoA (R00238, EC 2.3.1.9). Catalysed by acetyl-CoA C-acetyltransferase: AV944_16585, AV944_05640.
Acetoacetate <=> (R)-3-Hydroxybutanoate. (R)-3-Hydroxybutanoate + NAD+ <=> Acetoacetate + NADH + H+ (R01361, EC 1.1.1.30). Catalysed by 3-hydroxybutyrate dehydrogenase: AV944_06090.
Succinate semialdehyde => Succinate. Succinate semialdehyde + NAD+ + H2O <=> Succinate + NADH + H+ (R00713, EC 1.2.1.16). Catalysed by succinate-semialdehyde dehydrogenase / glutarate-semialdehyde dehydrogenase: AV944_12385.
Succinate semialdehyde => Succinate. Succinate semialdehyde + NADP+ + H2O <=> Succinate + NADPH + H+ (R00714, EC 1.2.1.16, 1.2.1.79). Catalysed by succinate-semialdehyde dehydrogenase / glutarate-semialdehyde dehydrogenase: AV944_12385.
Acetoacetate <=> Acetoacetyl-CoA. Succinyl-CoA + Acetoacetate <=> Succinate + Acetoacetyl-CoA (R00410, EC 2.8.3.5). Catalysed by 3-oxoacid CoA-transferase subunit A: AV944_07495; 3-oxoacid CoA-transferase subunit B: AV944_07505.
Succinate <=> Fumarate. Quinone + Succinate <=> Hydroquinone + Fumarate (R02164, EC 1.3.5.1). Catalysed by succinate dehydrogenase flavoprotein subunit: AV944_17355; succinate dehydrogenase iron-sulfur subunit: AV944_16230; succinate dehydrogenase cytochrome b subunit: AV944_17345; succinate dehydrogenase membrane anchor subunit: AV944_17350.
Pyruvate => (S)-2-Acetolactate. (S)-2-Acetolactate + CO2 <=> 2 Pyruvate (R00226, EC 2.2.1.6). Catalysed by acetolactate synthase I/II/III large subunit: AV944_14185, AV944_07490; acetolactate synthase I/III small subunit: AV944_14190.
Crotonoyl-CoA <=> (S)-3-Hydroxybutanoyl-CoA. (S)-3-Hydroxybutanoyl-CoA <=> Crotonoyl-CoA + H2O (R03026, EC 4.2.1.17). Catalysed by enoyl-CoA hydratase: AV944_16605.
(S)-3-Hydroxybutanoyl-CoA <=> Acetoacetyl-CoA. (S)-3-Hydroxybutanoyl-CoA + NAD+ <=> Acetoacetyl-CoA + NADH + H+ (R01975, EC 1.1.1.35). Catalysed by 3-hydroxyacyl-CoA dehydrogenase: AV944_13370.
(S)-3-Hydroxybutanoyl-CoA <=> Acetoacetyl-CoA. (S)-3-Hydroxybutanoyl-CoA + NADP+ <=> Acetoacetyl-CoA + NADPH + H+ (R01976, EC 1.1.1.157). Catalysed by 3-hydroxybutyryl-CoA dehydrogenase: AV944_01970.
(R)-3-Hydroxybutanoyl-CoA <=> Acetoacetyl-CoA. (R)-3-Hydroxybutanoyl-CoA + NADP+ <=> Acetoacetyl-CoA + NADPH + H+ (R01977, EC 1.1.1.36). Catalysed by acetoacetyl-CoA reductase: AV944_03765.
(R)-3-Hydroxybutanoyl-CoA <=> Poly-beta-hydroxybutyrate. n (R)-3-Hydroxybutanoyl-CoA <=> Poly-beta-hydroxybutyrate + n CoA (R04254, EC 2.3.1.304). Catalysed by poly[(R)-3-hydroxyalkanoate] polymerase subunit PhaC: AV944_16580, AV944_01760.
Poly-beta-hydroxybutyrate <=> (R)-3-((R)-3-Hydroxybutanoyloxy)butanoate. Poly-beta-hydroxybutyrate + H2O <=> Poly[(R)-3-hydroxybutanoate]x + (R)-3-((R)-3-Hydroxybutanoyloxy)butanoate (R05118, EC 3.1.1.75). Catalysed by poly(3-hydroxybutyrate) depolymerase: AV944_14960.
Maleic acid <=> Fumarate (R01087, EC 5.2.1.1). Catalysed by maleate isomerase: AV944_07760.
Succinyl-CoA <=> Succinate. Succinyl-CoA + Acetate <=> Acetyl-CoA + Succinate (R10343, EC 2.8.3.18). Catalysed by succinyl-CoA:acetate CoA-transferase: AV944_01545.
